Metabolic pathways - Streptomyces sp. BRB040 (part 3 of 5)
KEGG pathway stbr01100
Organism: Streptomyces sp. BRB040 (Prokaryotes > Bacteria > Actinomycetota > Streptomyces)
Projected from a reference pathway through KEGG orthologs, so not all of it need apply to this organism.
Only part of this genome's gene assignments is listed here.

## GABA biosynthesis, eukaryotes, putrescine => GABA (module M00135, partly present)
3) N4-Acetylaminobutanal <=> 4-Acetamidobutanoate. N4-Acetylaminobutanal + NAD+ + H2O <=> 4-Acetamidobutanoate + NADH + H+ (R05050, EC 1.2.1.3). Catalysed by aldehyde dehydrogenase (NAD+): ABDE16_14395.
4) 4-Acetamidobutanoate <=> 4-Aminobutanoate. Reaction R01987.

## C4-dicarboxylic acid cycle, NADP - malic enzyme type (module M00172, partly present)
1) Phosphoenolpyruvate <=> Oxaloacetate. Orthophosphate + Oxaloacetate <=> H2O + Phosphoenolpyruvate + CO2 (R00345, EC 4.1.1.31). Catalysed by phosphoenolpyruvate carboxylase: ppc (ABDE16_21370).
2) Oxaloacetate <=> (S)-Malate. Reaction R00343.
3) (S)-Malate <=> Pyruvate + CO2. Reaction R00216.
4) Pyruvate <=> Phosphoenolpyruvate. ATP + Pyruvate + Orthophosphate <=> AMP + Phosphoenolpyruvate + Diphosphate (R00206, EC 2.7.9.1). Catalysed by pyruvate, orthophosphate dikinase: ppdK (ABDE16_24685).

## dTDP-6-deoxy-L-Tal biosynthesis, Glc-1P => dTDP-6-deoxy-L-Tal (module M01022, partly present)
1) D-Glucose 1-phosphate <=> dTDP-glucose. Reaction R02328.
2) dTDP-glucose <=> dTDP-4-oxo-6-deoxy-D-glucose. dTDP-glucose <=> dTDP-4-oxo-6-deoxy-D-glucose + H2O (R06513, EC 4.2.1.46). Catalysed by dTDP-glucose 4,6-dehydratase: ABDE16_35435.
3) dTDP-4-oxo-6-deoxy-D-glucose <=> dTDP-4-dehydro-beta-L-rhamnose (R06514, EC 5.1.3.13). Catalysed by dTDP-4-dehydrorhamnose 3,5-epimerase: rfbC (ABDE16_00265).
4) dTDP-4-dehydro-beta-L-rhamnose <=> dTDP-6-deoxy-beta-L-talose. Reaction R10190 or R02776.

## Zeaxanthin biosynthesis, lycopene => beta-carotene => zeaxanthin (module M01045, partly present)
1) Lycopene <=> gamma-Carotene (R05341, EC 5.5.1.19). Catalysed by lycopene beta-cyclase: ABDE16_35540.
2) gamma-Carotene <=> beta-Carotene (R03824, EC 5.5.1.19). Catalysed by lycopene beta-cyclase: ABDE16_35540.
3) beta-Carotene => beta-Cryptoxanthin. Reaction R07558.
4) beta-Cryptoxanthin => Zeaxanthin. Reaction R07559.

## Further reactions
Acetyl-[acyl-carrier protein] + Malonyl-[acyl-carrier protein] <=> Acetoacetyl-[acp]. Acetyl-[acyl-carrier protein] + Malonyl-[acyl-carrier protein] <=> Acetoacetyl-[acp] + CO2 + Acyl-carrier protein (R04355, EC 2.3.1.179). Catalysed by 3-oxoacyl-[acyl-carrier-protein] synthase II: ABDE16_25150.
Butyryl-[acp] + Malonyl-[acyl-carrier protein] <=> 3-Oxohexanoyl-[acp]. Butyryl-[acp] + Malonyl-[acyl-carrier protein] <=> 3-Oxohexanoyl-[acp] + CO2 + Acyl-carrier protein (R04952, EC 2.3.1.179). Catalysed by 3-oxoacyl-[acyl-carrier-protein] synthase II: ABDE16_25150.
Hexanoyl-[acp] + Malonyl-[acyl-carrier protein] <=> 3-Oxooctanoyl-[acp]. Hexanoyl-[acp] + Malonyl-[acyl-carrier protein] <=> 3-Oxooctanoyl-[acp] + CO2 + Acyl-carrier protein (R04957, EC 2.3.1.179). Catalysed by 3-oxoacyl-[acyl-carrier-protein] synthase II: ABDE16_25150.
Octanoyl-[acp] + Malonyl-[acyl-carrier protein] <=> 3-Oxodecanoyl-[acp]. Octanoyl-[acp] + Malonyl-[acyl-carrier protein] <=> 3-Oxodecanoyl-[acp] + CO2 + Acyl-carrier protein (R04960, EC 2.3.1.179). Catalysed by 3-oxoacyl-[acyl-carrier-protein] synthase II: ABDE16_25150.
Decanoyl-[acp] + Malonyl-[acyl-carrier protein] <=> 3-Oxododecanoyl-[acp]. Decanoyl-[acp] + Malonyl-[acyl-carrier protein] <=> 3-Oxododecanoyl-[acp] + CO2 + Acyl-carrier protein (R04963, EC 2.3.1.179). Catalysed by 3-oxoacyl-[acyl-carrier-protein] synthase II: ABDE16_25150.
Dodecanoyl-[acyl-carrier protein] + Malonyl-[acyl-carrier protein] <=> 3-Oxotetradecanoyl-[acp]. Dodecanoyl-[acyl-carrier protein] + Malonyl-[acyl-carrier protein] <=> 3-Oxotetradecanoyl-[acp] + CO2 + Acyl-carrier protein (R04726, EC 2.3.1.179). Catalysed by 3-oxoacyl-[acyl-carrier-protein] synthase II: ABDE16_25150.
Tetradecanoyl-[acp] + Malonyl-[acyl-carrier protein] <=> 3-Oxohexadecanoyl-[acp]. Tetradecanoyl-[acp] + Malonyl-[acyl-carrier protein] <=> 3-Oxohexadecanoyl-[acp] + CO2 + Acyl-carrier protein (R04968, EC 2.3.1.179). Catalysed by 3-oxoacyl-[acyl-carrier-protein] synthase II: ABDE16_25150.
3-Hydroxypropionyl-CoA <=> Propenoyl-CoA. 3-Hydroxypropionyl-CoA <=> Propenoyl-CoA + H2O (R03045, EC 4.2.1.17). Catalysed by 3-hydroxyacyl-CoA dehydrogenase / enoyl-CoA hydratase / 3-hydroxybutyryl-CoA epimerase: ABDE16_05335.
(S)-Methylmalonyl-CoA <=> (R)-Methylmalonyl-CoA. (R)-Methylmalonyl-CoA <=> (S)-Methylmalonyl-CoA (R02765, EC 5.1.99.1). Catalysed by methylmalonyl-CoA/ethylmalonyl-CoA epimerase: mce (ABDE16_11370).
7,9,12-Octaketide intermediate 1 <=> 7,9,12-Octaketide intermediate 2. 7,9,12-Octaketide intermediate 1 + NADPH + H+ <=> 7,9,12-Octaketide intermediate 2 + NADP+ (R09262, EC 1.1.1.-). Catalysed by ketoreductase: fabG (ABDE16_10425).
7,9,12-Octaketide intermediate 2 <=> 7,9,12-Octaketide intermediate 3. 7,9,12-Octaketide intermediate 2 <=> 7,9,12-Octaketide intermediate 3 + 2 H2O (R09265, EC 4.2.1.-). Catalysed by aromatase: ABDE16_10420.
18-Carbamoyl-3,5,7,9,11,13,15,17-octaoxooctadecanoyl-[acp] <=> C-9 Reduced nonaketamide. 18-Carbamoyl-3,5,7,9,11,13,15,17-octaoxooctadecanoyl-[acp] + NADPH + H+ <=> C-9 Reduced nonaketamide + NADP+ (R06642, EC 1.1.1.-). Catalysed by ketoreductase: fabG.
7,9,12-Decaketide intermediate 1 <=> 7,9,12-Decaketide intermediate 2. 7,9,12-Decaketide intermediate 1 + NADPH + H+ <=> 7,9,12-Decaketide intermediate 2 + NADP+ (R09263, EC 1.1.1.-). Catalysed by ketoreductase: fabG.
Long-chain trans-2-enoyl-[acyl-carrier protein] => Long-chain acyl-[acyl-carrier protein]. Long-chain acyl-[acyl-carrier protein] + NAD+ <=> Long-chain trans-2-enoyl-[acyl-carrier protein] + NADH + H+ (R13261, EC 1.3.1.118). Catalysed by meromycolic acid enoyl-[acyl-carrier protein] reductase: fabI (ABDE16_28220).
Very-long-chain trans-2-enoyl-[acyl-carrier protein] => Very-long-chain acyl-[acyl-carrier protein]. Very-long-chain acyl-[acyl-carrier protein] + NAD+ <=> Very-long-chain trans-2-enoyl-[acyl-carrier protein] + NADH + H+ (R13265, EC 1.3.1.118). Catalysed by meromycolic acid enoyl-[acyl-carrier protein] reductase: fabI.
Ultra-long-chain mono-unsaturated trans-2-enoyl-[acyl-carrier protein] <=> Ultra-long-chain mono-unsaturated acyl-[acyl-carrier protein]. Ultra-long-chain mono-unsaturated acyl-[acyl-carrier protein] + NAD+ <=> Ultra-long-chain mono-unsaturated trans-2-enoyl-[acyl-carrier protein] + NADH + H+ (R13269, EC 1.3.1.118). Catalysed by meromycolic acid enoyl-[acyl-carrier protein] reductase: fabI.
Ultra-long-chain di-unsaturated trans-2-enoyl-[acyl-carrier protein] <=> Ultra-long-chain di-unsaturated acyl-[acyl-carrier protein]. Ultra-long-chain di-unsaturated acyl-[acyl-carrier protein] + NAD+ <=> Ultra-long-chain di-unsaturated trans-2-enoyl-[acyl-carrier protein] + NADH + H+ (R13273, EC 1.3.1.118). Catalysed by meromycolic acid enoyl-[acyl-carrier protein] reductase: fabI.
2-Hydroxy-2,4-pentadienoate <=> 4-Hydroxy-2-oxopentanoate. 2-Hydroxy-2,4-pentadienoate + H2O <=> 4-Hydroxy-2-oxopentanoate (R02601, EC 4.2.1.80). Catalysed by 2-keto-4-pentenoate hydratase: ABDE16_32605.
Succinate <=> Succinyl-CoA. ATP + Succinate + CoA <=> ADP + Orthophosphate + Succinyl-CoA (R00405, EC 6.2.1.5). Catalysed by succinyl-CoA synthetase alpha subunit: sucD (ABDE16_05970), sucD (ABDE16_13355); succinyl-CoA synthetase beta subunit: sucC (ABDE16_05975), sucC (ABDE16_13360).
(2S)-Ethylmalonyl-CoA <=> (2R)-Ethylmalonyl-CoA (R09979, EC 5.1.99.1). Catalysed by methylmalonyl-CoA/ethylmalonyl-CoA epimerase: mce.
2-Oxoglutarate <=> L-Glutamate. L-Glutamate + NADP+ + H2O <=> 2-Oxoglutarate + Ammonia + NADPH + H+ (R00248, EC 1.4.1.13, 1.4.1.4). Catalysed by glutamate dehydrogenase (NADP+): gdhA (ABDE16_15030); glutamate synthase (NADPH) large chain: gltB (ABDE16_27020).
D-Fructose 1,6-bisphosphate <=> D-Fructose 6-phosphate. D-Fructose 1,6-bisphosphate + H2O <=> D-Fructose 6-phosphate + Orthophosphate (R00762, EC 3.1.3.11). Catalysed by fructose-1,6-bisphosphatase II: glpX (ABDE16_13305).
GTP <=> Formamidopyrimidine nucleoside triphosphate. GTP + H2O <=> Formamidopyrimidine nucleoside triphosphate (R00428, EC 3.5.4.16). Catalysed by GTP cyclohydrolase IA: folE (ABDE16_02685), folE (ABDE16_16560), folE (ABDE16_36610).
Formamidopyrimidine nucleoside triphosphate <=> 2,5-Diaminopyrimidine nucleoside triphosphate. Formamidopyrimidine nucleoside triphosphate + H2O <=> 2,5-Diaminopyrimidine nucleoside triphosphate + Formate (R05046, EC 3.5.4.16). Catalysed by GTP cyclohydrolase IA: folE.
2,5-Diaminopyrimidine nucleoside triphosphate <=> 2,5-Diamino-6-(5'-triphosphoryl-3',4'-trihydroxy-2'-oxopentyl)-amino-4-oxopyrimidine (R05048, EC 3.5.4.16). Catalysed by GTP cyclohydrolase IA: folE.
2,5-Diamino-6-(5'-triphosphoryl-3',4'-trihydroxy-2'-oxopentyl)-amino-4-oxopyrimidine <=> 7,8-Dihydroneopterin 3'-triphosphate. 7,8-Dihydroneopterin 3'-triphosphate + H2O <=> 2,5-Diamino-6-(5'-triphosphoryl-3',4'-trihydroxy-2'-oxopentyl)-amino-4-oxopyrimidine (R04639, EC 3.5.4.16). Catalysed by GTP cyclohydrolase IA: folE.
7,8-Dihydroneopterin <=> 6-(Hydroxymethyl)-7,8-dihydropterin. 7,8-Dihydroneopterin <=> Glycolaldehyde + 6-(Hydroxymethyl)-7,8-dihydropterin (R03504, EC 4.1.2.25). Catalysed by 7,8-dihydroneopterin aldolase/epimerase/oxygenase: folB (ABDE16_16545).
6-(Hydroxymethyl)-7,8-dihydropterin <=> 6-Hydroxymethyl-7,8-dihydropterin diphosphate. ATP + 6-(Hydroxymethyl)-7,8-dihydropterin <=> AMP + 6-Hydroxymethyl-7,8-dihydropterin diphosphate (R03503, EC 2.7.6.3). Catalysed by 2-amino-4-hydroxy-6-hydroxymethyldihydropteridine diphosphokinase: folK (ABDE16_16550).
6-(Hydroxymethyl)-7,8-dihydropterin <=> Dihydropteroate. 6-(Hydroxymethyl)-7,8-dihydropterin + 4-Aminobenzoate <=> Dihydropteroate + H2O (R03066, EC 2.5.1.15). Catalysed by dihydropteroate synthase: folP (ABDE16_12905), folP (ABDE16_16535).
6-Hydroxymethyl-7,8-dihydropterin diphosphate <=> Dihydropteroate. 6-Hydroxymethyl-7,8-dihydropterin diphosphate + 4-Aminobenzoate <=> Diphosphate + Dihydropteroate (R03067, EC 2.5.1.15). Catalysed by dihydropteroate synthase: folP.
S-Methyl-5-thio-D-ribose 1-phosphate <=> S-Methyl-5-thio-D-ribulose 1-phosphate (R04420, EC 5.3.1.23). Catalysed by methylthioribose-1-phosphate isomerase: mtnA (ABDE16_21990).
Cobalt-sirohydrochlorin <=> Cobalt-factor III. Cobalt-sirohydrochlorin + S-Adenosyl-L-methionine <=> Cobalt-factor III + S-Adenosyl-L-homocysteine (R05808, EC 2.1.1.151). Catalysed by precorrin-2/cobalt-factor-2 C20-methyltransferase: cobI (ABDE16_28030).
Cobalt-factor III <=> Cobalt-precorrin 4. S-Adenosyl-L-methionine + Cobalt-factor III + Reduced acceptor <=> S-Adenosyl-L-homocysteine + Cobalt-precorrin 4 + Acceptor (R11580, EC 2.1.1.272). Catalysed by cobalt-precorrin 5A hydrolase / cobalt-factor III methyltransferase / precorrin-3B C17-methyltransferase: cobJ (ABDE16_28010).
Cobalt-precorrin 4 <=> Cobalt-precorrin 5A. Cobalt-precorrin 4 + S-Adenosyl-L-methionine <=> Cobalt-precorrin 5A + S-Adenosyl-L-homocysteine (R05810, EC 2.1.1.271). Catalysed by precorrin-4/cobalt-precorrin-4 C11-methyltransferase: cobM (ABDE16_28020).
Cobalt-precorrin 5A <=> Cobalt-precorrin 5B. Cobalt-precorrin 5A + H2O <=> Cobalt-precorrin 5B + Acetaldehyde (R07772, EC 3.7.1.12). Catalysed by cobalt-precorrin 5A hydrolase / cobalt-factor III methyltransferase / precorrin-3B C17-methyltransferase: cobJ.
Cobalt-dihydro-precorrin 6 <=> Cobalt-precorrin 7. Cobalt-dihydro-precorrin 6 + S-Adenosyl-L-methionine <=> Cobalt-precorrin 7 + S-Adenosyl-L-homocysteine + CO2 (R07774, EC 2.1.1.196). Catalysed by precorrin-6B C5,15-methyltransferase / cobalt-precorrin-6B C5,C15-methyltransferase: cbiE (ABDE16_28015), cbiE (ABDE16_29975).
Cobalt-precorrin 7 <=> Cobalt-precorrin 8. Cobalt-precorrin 7 + S-Adenosyl-L-methionine <=> Cobalt-precorrin 8 + S-Adenosyl-L-homocysteine (R07775, EC 2.1.1.289). Catalysed by precorrin-6B C5,15-methyltransferase / cobalt-precorrin-6B C5,C15-methyltransferase: cbiE.
15-cis-Phytoene <=> all-trans-Phytofluene. 15-cis-Phytoene + Acceptor <=> all-trans-Phytofluene + Reduced acceptor (R09692, EC 1.3.99.28, 1.3.99.29, 1.3.99.31). Catalysed by phytoene desaturase: crtI (ABDE16_35545).
all-trans-Phytofluene <=> all-trans-zeta-Carotene. all-trans-Phytofluene + Acceptor <=> all-trans-zeta-Carotene + Reduced acceptor (R04787, EC 1.3.99.28, 1.3.99.29, 1.3.99.31). Catalysed by phytoene desaturase: crtI.
all-trans-zeta-Carotene <=> all-trans-Neurosporene. all-trans-zeta-Carotene + Reduced acceptor + Oxygen <=> all-trans-Neurosporene + 2 H2O + Acceptor (R04798, EC 1.3.99.26, 1.3.99.28, 1.3.99.31). Catalysed by phytoene desaturase: crtI.
all-trans-Neurosporene <=> Lycopene. all-trans-Neurosporene + Reduced acceptor + Oxygen <=> Lycopene + Acceptor + 2 H2O (R04800, EC 1.3.99.26, 1.3.99.31). Catalysed by phytoene desaturase: crtI.
5-Aminopentanoate <=> 5-Oxopentanoate. 5-Aminopentanoate + 2-Oxoglutarate <=> 5-Oxopentanoate + L-Glutamate (R02274, EC 2.6.1.48). Catalysed by 4-aminobutyrate aminotransferase / (S)-3-amino-2-methylpropionate transaminase / 5-aminovalerate transaminase: gabT (ABDE16_02420).
(S)-2-Hydroxyglutarate <=> 2-Oxoglutarate. (S)-2-Hydroxyglutarate + Quinone <=> 2-Oxoglutarate + Hydroquinone (R12217, EC 1.1.5.13). Catalysed by (S)-2-hydroxyglutarate dehydrogenase: lhgO (ABDE16_19250).
Precorrin 2 <=> Precorrin 3A. S-Adenosyl-L-methionine + Precorrin 2 <=> S-Adenosyl-L-homocysteine + Precorrin 3A + H+ (R03948, EC 2.1.1.130). Catalysed by precorrin-2/cobalt-factor-2 C20-methyltransferase: cobI.
Precorrin 3B <=> Precorrin 4. S-Adenosyl-L-methionine + Precorrin 3B <=> S-Adenosyl-L-homocysteine + Precorrin 4 (R05180, EC 2.1.1.131). Catalysed by cobalt-precorrin 5A hydrolase / cobalt-factor III methyltransferase / precorrin-3B C17-methyltransferase: cobJ.
Precorrin 4 <=> Precorrin 5. S-Adenosyl-L-methionine + Precorrin 4 <=> S-Adenosyl-L-homocysteine + Precorrin 5 (R05181, EC 2.1.1.133). Catalysed by precorrin-4/cobalt-precorrin-4 C11-methyltransferase: cobM.
Precorrin 5 <=> Precorrin 6X. Precorrin 6X + Acetate + S-Adenosyl-L-homocysteine <=> Precorrin 5 + S-Adenosyl-L-methionine + H2O (R05219, EC 2.1.1.152). Catalysed by precorrin-6A synthase: cobF (ABDE16_04975).
Precorrin 6Y <=> Precorrin 8X. 2 S-Adenosyl-L-methionine + Precorrin 6Y <=> 2 S-Adenosyl-L-homocysteine + Precorrin 8X + CO2 (R05149, EC 2.1.1.132). Catalysed by precorrin-6B C5,15-methyltransferase / cobalt-precorrin-6B C5,C15-methyltransferase: cbiE.
Hydrogenobyrinate a,c diamide <=> Cob(II)yrinate a,c diamide. Hydrogenobyrinate a,c diamide + Cobalt ion + ATP + H2O <=> Cob(II)yrinate a,c diamide + Orthophosphate + ADP + H+ (R05227, EC 6.6.1.2). Catalysed by cobaltochelatase CobN: cobN (ABDE16_28050).
D-Glycerate <=> 2-Phospho-D-glycerate. D-Glycerate + ATP <=> 2-Phospho-D-glycerate + ADP (R08572, EC 2.7.1.165). Catalysed by glycerate 2-kinase: ABDE16_06625.
Malonyl-[acp] methyl ester <=> 3-Ketoglutaryl-[acp] methyl ester. Malonyl-[acp] methyl ester + Malonyl-[acyl-carrier protein] <=> 3-Ketoglutaryl-[acp] methyl ester + CO2 + Acyl-carrier protein (R10115, EC 2.3.1.179). Catalysed by 3-oxoacyl-[acyl-carrier-protein] synthase II: ABDE16_25150.
Glutaryl-[acp] methyl ester <=> 3-Ketopimeloyl-[acp] methyl ester. Glutaryl-[acp] methyl ester + Malonyl-[acyl-carrier protein] <=> 3-Ketopimeloyl-[acp] methyl ester + CO2 + Acyl-carrier protein (R10119, EC 2.3.1.179). Catalysed by 3-oxoacyl-[acyl-carrier-protein] synthase II: ABDE16_25150.
L-Proline <=> L-Prolyl-[pcp]. L-Proline + Peptidyl-carrier protein + ATP <=> L-Prolyl-[pcp] + AMP + Diphosphate (R06746, EC 6.2.1.53). Catalysed by L-proline---[L-prolyl-carrier protein] ligase: redM (ABDE16_09205); peptidyl carrier protein: ABDE16_09215.
L-Prolyl-[pcp] <=> Pyrrole-2-carbonyl-[pcp]. L-Prolyl-[pcp] + 2 Electron-transferring flavoprotein <=> Pyrrole-2-carbonyl-[pcp] + 2 Reduced electron-transferring flavoprotein (R06747, EC 1.3.8.14). Catalysed by L-prolyl-PCP dehydrogenase: redW (ABDE16_09265).
4-Hydroxy-2,2'-bipyrrole-5-methanol <=> 4-Hydroxy-2,2'-bipyrrole-5-carbaldehyde. 4-Hydroxy-2,2'-bipyrrole-5-methanol + NADP+ <=> 4-Hydroxy-2,2'-bipyrrole-5-carbaldehyde + NADPH + H+ (R11668). Catalysed by 4-hydroxy-2,2'-bipyrrole-5-methanol dehydrogenase: ABDE16_09250.
4-Hydroxy-2,2'-bipyrrole-5-methanol <=> 4-Hydroxy-2,2'-bipyrrole-5-carbaldehyde. 4-Hydroxy-2,2'-bipyrrole-5-methanol + NAD+ <=> 4-Hydroxy-2,2'-bipyrrole-5-carbaldehyde + NADH + H+ (R11669). Catalysed by 4-hydroxy-2,2'-bipyrrole-5-methanol dehydrogenase: ABDE16_09250.
Dodecanoic acid <=> 4-Keto-2-undecylpyrroline. Dodecanoic acid + Malonyl-CoA + Glycine <=> 4-Keto-2-undecylpyrroline + 2 H2O + 2 CO2 + CoA (R11664). Catalysed by polyketide synthase: ABDE16_09200.
GTP <=> 2,5-Diamino-6-(5-phospho-D-ribosylamino)pyrimidin-4(3H)-one. GTP + 4 H2O <=> Formate + 2,5-Diamino-6-(5-phospho-D-ribosylamino)pyrimidin-4(3H)-one + 2 Orthophosphate (R00425, EC 3.5.4.25). Catalysed by GTP cyclohydrolase II: ribA (ABDE16_05655).
5-Amino-6-(1-D-ribitylamino)uracil + L-3,4-Dihydroxybutan-2-one 4-phosphate <=> 6,7-Dimethyl-8-(D-ribityl)lumazine. 5-Amino-6-(1-D-ribitylamino)uracil + L-3,4-Dihydroxybutan-2-one 4-phosphate <=> 6,7-Dimethyl-8-(D-ribityl)lumazine + 2 H2O + Orthophosphate (R04457, EC 2.5.1.78). Catalysed by 6,7-dimethyl-8-ribityllumazine synthase: ribH (ABDE16_30875).
Demethylmenaquinol <=> Menaquinol. Demethylmenaquinol + S-Adenosyl-L-methionine <=> Menaquinol + S-Adenosyl-L-homocysteine (R09736, EC 2.1.1.163). Catalysed by demethylmenaquinone methyltransferase / 2-methoxy-6-polyprenyl-1,4-benzoquinol methylase: ABDE16_15580.
4-Hydroxybenzoate + all-trans-Polyprenyl diphosphate <=> 4-Hydroxy-3-polyprenylbenzoate. all-trans-Polyprenyl diphosphate + 4-Hydroxybenzoate <=> 4-Hydroxy-3-polyprenylbenzoate + Diphosphate (R05000, EC 2.5.1.39). Catalysed by 4-hydroxybenzoate polyprenyltransferase: mqnP (ABDE16_15855).
2-Methoxy-6-all-trans-polyprenyl-1,4-benzoquinol <=> 5-Methoxy-2-methyl-3-(all-trans-polyprenyl)benzene-1,4-diol. S-Adenosyl-L-methionine + 2-Methoxy-6-all-trans-polyprenyl-1,4-benzoquinol <=> S-Adenosyl-L-homocysteine + 5-Methoxy-2-methyl-3-(all-trans-polyprenyl)benzene-1,4-diol (R09737, EC 2.1.1.201). Catalysed by demethylmenaquinone methyltransferase / 2-methoxy-6-polyprenyl-1,4-benzoquinol methylase: ABDE16_15580.
UDP-glucose <=> UDP-glucuronate. UDP-glucose + H2O + 2 NAD+ <=> UDP-glucuronate + 2 NADH + 2 H+ (R00286, EC 1.1.1.22). Catalysed by UDPglucose 6-dehydrogenase: ABDE16_21795.
L-Homoserine <=> O-Phospho-L-homoserine. ATP + L-Homoserine <=> ADP + O-Phospho-L-homoserine (R01771, EC 2.7.1.39). Catalysed by homoserine kinase: thrB (ABDE16_11580).
L-Homocysteine <=> L-Methionine. 5-Methyltetrahydrofolate + L-Homocysteine <=> Tetrahydrofolate + L-Methionine (R00946, EC 2.1.1.13). Catalysed by 5-methyltetrahydrofolate--homocysteine methyltransferase: metH (ABDE16_29420).
L-Homocysteine <=> L-Methionine. 5-Methyltetrahydropteroyltri-L-glutamate + L-Homocysteine <=> Tetrahydropteroyltri-L-glutamate + L-Methionine (R04405, EC 2.1.1.14). Catalysed by 5-methyltetrahydropteroyltriglutamate--homocysteine methyltransferase: metE (ABDE16_03730).
Cob(II)yrinate a,c diamide <=> Adenosyl cobyrinate a,c diamide. 2 ATP + 2 Cob(II)yrinate a,c diamide + [Reduced NADPH---hemoprotein reductase] <=> 2 Triphosphate + 2 Adenosyl cobyrinate a,c diamide + [Oxidized NADPH---hemoprotein reductase] (R12184, EC 2.5.1.17). Catalysed by cob(I)alamin adenosyltransferase: cobO (ABDE16_28040).
Dimethylbenzimidazole <=> N1-(5-Phospho-alpha-D-ribosyl)-5,6-dimethylbenzimidazole. Nicotinate D-ribonucleotide + Dimethylbenzimidazole <=> Nicotinate + N1-(5-Phospho-alpha-D-ribosyl)-5,6-dimethylbenzimidazole + H+ (R04148, EC 2.4.2.21). Catalysed by nicotinate-nucleotide--dimethylbenzimidazole phosphoribosyltransferase: cobT (ABDE16_26255), cobT (ABDE16_29980).
Adenosine-GDP-cobinamide + alpha-Ribazole <=> Cobamide coenzyme. Cobamide coenzyme + GMP <=> Adenosine-GDP-cobinamide + alpha-Ribazole (R05223, EC 2.7.8.26). Catalysed by adenosylcobinamide-GDP ribazoletransferase: ABDE16_26245.
p-Tolualdehyde <=> Toluate. p-Tolualdehyde + NADP+ + H2O <=> Toluate + NADPH + H+ (R05289, EC 1.2.1.28). Catalysed by benzaldehyde dehydrogenase (NAD): ABDE16_35765.
2-Methylbenzaldehyde <=> o-Toluate. 2-Methylbenzaldehyde + NADP+ + H2O <=> o-Toluate + NADPH + H+ (R05663, EC 1.2.1.28). Catalysed by benzaldehyde dehydrogenase (NAD): ABDE16_35765.
3-Methylbenzaldehyde <=> m-Methylbenzoate. 3-Methylbenzaldehyde + NADP+ + H2O <=> m-Methylbenzoate + NADPH + H+ (R05664, EC 1.2.1.28). Catalysed by benzaldehyde dehydrogenase (NAD): ABDE16_35765.
Phenylacetic acid <=> Phenylacetyl-CoA. ATP + Phenylacetic acid + CoA <=> AMP + Diphosphate + Phenylacetyl-CoA (R02539, EC 6.2.1.30). Catalysed by phenylacetate-CoA ligase: paaK (ABDE16_35940).
Phenylacetyl-CoA <=> 2-(1,2-Epoxy-1,2-dihydrophenyl)acetyl-CoA. Phenylacetyl-CoA + Oxygen + NADPH + H+ <=> 2-(1,2-Epoxy-1,2-dihydrophenyl)acetyl-CoA + H2O + NADP+ (R09838, EC 1.14.13.149). Catalysed by ring-1,2-phenylacetyl-CoA epoxidase subunit PaaA: paaA (ABDE16_35950); ring-1,2-phenylacetyl-CoA epoxidase subunit PaaB: paaB (ABDE16_35955); ring-1,2-phenylacetyl-CoA epoxidase subunit PaaC: paaC (ABDE16_35960); ring-1,2-phenylacetyl-CoA epoxidase subunit PaaD: paaD (ABDE16_35965); ring-1,2-phenylacetyl-CoA epoxidase subunit PaaE: paaE (ABDE16_35970).
5-Carboxy-2-pentenoyl-CoA <=> (3S)-3-Hydroxyadipyl-CoA. 5-Carboxy-2-pentenoyl-CoA + H2O <=> (3S)-3-Hydroxyadipyl-CoA (R06942, EC 4.2.1.17). Catalysed by 3-hydroxyacyl-CoA dehydrogenase / enoyl-CoA hydratase / 3-hydroxybutyryl-CoA epimerase: ABDE16_05335.
(3S)-3-Hydroxyadipyl-CoA <=> 3-Oxoadipyl-CoA. (3S)-3-Hydroxyadipyl-CoA + NAD+ <=> 3-Oxoadipyl-CoA + NADH + H+ (R06941, EC 1.1.1.35). Catalysed by 3-hydroxyacyl-CoA dehydrogenase / enoyl-CoA hydratase / 3-hydroxybutyryl-CoA epimerase: ABDE16_05335.
3-Hydroxy-L-kynurenine <=> 3-Hydroxyanthranilate. 3-Hydroxy-L-kynurenine + H2O <=> 3-Hydroxyanthranilate + L-Alanine (R02668, EC 3.7.1.3). Catalysed by kynureninase: kynU (ABDE16_31465).
Glycine <=> Iminoglycine. Glycine + Oxygen <=> Iminoglycine + Hydrogen peroxide (R07463, EC 1.4.3.19). Catalysed by glycine oxidase: thiO (ABDE16_26605).
(Z)-But-2-ene-1,2,3-tricarboxylate <=> (2S,3R)-3-Hydroxybutane-1,2,3-tricarboxylate. (2S,3R)-3-Hydroxybutane-1,2,3-tricarboxylate <=> (Z)-But-2-ene-1,2,3-tricarboxylate + H2O (R04425, EC 4.2.1.99). Catalysed by aconitate hydratase A / 2-methylisocitrate dehydratase: acnA.
4-Methyl-2-oxopentanoate + Thiamin diphosphate <=> 3-Methyl-1-hydroxybutyl-ThPP + CO2 (R07601, EC 1.2.4.4). Catalysed by 2-oxoisovalerate dehydrogenase E1 component subunit alpha: pdhA (ABDE16_03965), pdhA (ABDE16_17655), pdhA (ABDE16_17730); 2-oxoisovalerate dehydrogenase E1 component subunit beta: ABDE16_03960.
3-Methyl-1-hydroxybutyl-ThPP + Enzyme N6-(lipoyl)lysine <=> [Dihydrolipoyllysine-residue (2-methylpropanoyl)transferase] S-(3-methylbutanoyl)dihydrolipoyllysine + Thiamin diphosphate (R07602, EC 1.2.4.4). Catalysed by 2-oxoisovalerate dehydrogenase E1 component subunit alpha: pdhA; 2-oxoisovalerate dehydrogenase E1 component subunit beta: ABDE16_03960.
Enzyme N6-(dihydrolipoyl)lysine <=> Enzyme N6-(lipoyl)lysine. Enzyme N6-(dihydrolipoyl)lysine + NAD+ <=> Enzyme N6-(lipoyl)lysine + NADH + H+ (R07618, EC 1.8.1.4). Catalysed by dihydrolipoyl dehydrogenase: lpdA.
3-Methylbutanoyl-CoA <=> 3-Methylcrotonyl-CoA. 3-Methylbutanoyl-CoA + FAD <=> 3-Methylcrotonyl-CoA + FADH2 (R04095, EC 1.3.8.7). Catalysed by acyl-CoA dehydrogenase: ABDE16_29170.
3-Methylcrotonyl-CoA <=> 3-Methylglutaconyl-CoA. ATP + 3-Methylcrotonyl-CoA + HCO3- <=> ADP + Orthophosphate + 3-Methylglutaconyl-CoA (R04138, EC 6.4.1.4). Catalysed by 3-methylcrotonyl-CoA carboxylase alpha subunit: ABDE16_23285.
Pyruvate <=> L-Alanine. L-Alanine + 2-Oxoglutarate <=> Pyruvate + L-Glutamate (R00258, EC 2.6.1.2). Catalysed by alanine-synthesizing transaminase: ABDE16_14075.
N-Acetyl-L-glutamate <=> N-Acetyl-L-glutamate 5-phosphate. ATP + N-Acetyl-L-glutamate <=> ADP + N-Acetyl-L-glutamate 5-phosphate (R02649, EC 2.7.2.8). Catalysed by acetylglutamate kinase: argB (ABDE16_29855).
N-Acetyl-L-glutamate 5-phosphate <=> N-Acetyl-L-glutamate 5-semialdehyde. N-Acetyl-L-glutamate 5-semialdehyde + Orthophosphate + NADP+ <=> N-Acetyl-L-glutamate 5-phosphate + NADPH + H+ (R03443, EC 1.2.1.38). Catalysed by N-acetyl-gamma-glutamyl-phosphate reductase: argC (ABDE16_29845).
Indoleglycerol phosphate <=> Indole. Indoleglycerol phosphate <=> Indole + D-Glyceraldehyde 3-phosphate (R02340, EC 4.2.1.20). Catalysed by tryptophan synthase alpha chain: trpA (ABDE16_03465), trpA (ABDE16_26970); tryptophan synthase beta chain: trpB (ABDE16_26965).
Acetyl phosphate <=> Acetyl-CoA. Acetyl-CoA + Orthophosphate <=> CoA + Acetyl phosphate (R00230, EC 2.3.1.8). Catalysed by phosphate acetyltransferase: pta (ABDE16_11255).
Acetate <=> Acetyl-CoA. ATP + Acetate + CoA <=> AMP + Diphosphate + Acetyl-CoA (R00235, EC 6.2.1.1). Catalysed by acetyl-CoA synthetase: ibuL (ABDE16_07200), acs (ABDE16_31900).
5,10-Methylenetetrahydrofolate <=> 5-Methyltetrahydrofolate. 5-Methyltetrahydrofolate + NAD+ <=> 5,10-Methylenetetrahydrofolate + NADH + H+ (R07168, EC 1.5.1.54). Catalysed by methylenetetrahydrofolate reductase (NADH): metF (ABDE16_26630).
2-Oxo-3-hydroxy-4-phosphobutanoate <=> O-Phospho-4-hydroxy-L-threonine. O-Phospho-4-hydroxy-L-threonine + 2-Oxoglutarate <=> 2-Oxo-3-hydroxy-4-phosphobutanoate + L-Glutamate (R05085, EC 2.6.1.52). Catalysed by phosphoserine aminotransferase: serC.
D-Galactonate <=> 2-Dehydro-3-deoxy-D-galactonate. D-Galactonate <=> 2-Dehydro-3-deoxy-D-galactonate + H2O (R03033, EC 4.2.1.6). Catalysed by galactonate dehydratase: ABDE16_25080.
L-Lysine <=> Cadaverine. L-Lysine <=> Cadaverine + CO2 (R00462, EC 4.1.1.18). Catalysed by lysine decarboxylase: desA (ABDE16_23255).
IMP <=> Inosine. IMP + H2O <=> Inosine + Orthophosphate (R01126, EC 3.1.3.5). Catalysed by 5'-nucleotidase: ABDE16_19470.
AMP <=> Adenosine. AMP + H2O <=> Adenosine + Orthophosphate (R00183, EC 3.1.3.5). Catalysed by 5'-nucleotidase: ABDE16_19470.
Adenosine <=> Inosine. Adenosine + H2O <=> Inosine + Ammonia (R01560, EC 3.5.4.4). Catalysed by adenosine deaminase: ABDE16_14455.
Thiamin monophosphate <=> Thiamine. Thiamin monophosphate + H2O <=> Thiamine + Orthophosphate (R02135, EC 3.1.3.100). Catalysed by ribosome biogenesis GTPase / thiamine phosphate phosphatase: rsgA (ABDE16_07475), rsgA (ABDE16_12255).
2-trans,6-trans-Farnesal <=> Farnesoic acid. 2-trans,6-trans-Farnesal + NAD+ + H2O <=> Farnesoic acid + NADH + H+ (R08146, EC 1.2.1.3). Catalysed by aldehyde dehydrogenase (NAD+): ABDE16_14395.
5,6-Dihydrouracil <=> 3-Ureidopropionate. 5,6-Dihydrouracil + H2O <=> 3-Ureidopropionate (R02269, EC 3.5.2.2). Catalysed by dihydropyrimidinase: hydA (ABDE16_06820).
(R)-5,6-Dihydrothymine <=> (R)-3-Ureidoisobutyrate. (R)-5,6-Dihydrothymine + H2O <=> (R)-3-Ureidoisobutyrate (R03055, EC 3.5.2.2). Catalysed by dihydropyrimidinase: hydA.
Orotate + 5-Phospho-alpha-D-ribose 1-diphosphate <=> Orotidine 5'-phosphate. Orotidine 5'-phosphate + Diphosphate <=> Orotate + 5-Phospho-alpha-D-ribose 1-diphosphate (R01870, EC 2.4.2.10). Catalysed by orotate phosphoribosyltransferase: pyrE (ABDE16_31440).
Orotidine 5'-phosphate <=> UMP. Orotidine 5'-phosphate <=> UMP + CO2 (R00965, EC 4.1.1.23). Catalysed by orotidine-5'-phosphate decarboxylase: pyrF (ABDE16_30380).
(S)-Malate <=> Glyoxylate. (S)-Malate + CoA <=> Acetyl-CoA + H2O + Glyoxylate (R00472, EC 2.3.3.9). Catalysed by malate synthase: aceB (ABDE16_07050).
L-Threonine <=> 2-Oxobutanoate. L-Threonine <=> 2-Oxobutanoate + Ammonia (R00996, EC 4.3.1.19). Catalysed by threonine dehydratase: ABDE16_35060.
Chorismate <=> Anthranilate. Chorismate + Ammonia <=> Anthranilate + Pyruvate + H2O (R00985, EC 4.1.3.27). Catalysed by anthranilate synthase component I: ABDE16_26940.
Chorismate <=> Anthranilate. Chorismate + L-Glutamine <=> Anthranilate + Pyruvate + L-Glutamate (R00986, EC 4.1.3.27). Catalysed by anthranilate synthase component I: ABDE16_26940.
Anthranilate <=> N-(5-Phospho-D-ribosyl)anthranilate. N-(5-Phospho-D-ribosyl)anthranilate + Diphosphate <=> Anthranilate + 5-Phospho-alpha-D-ribose 1-diphosphate (R01073, EC 2.4.2.18). Catalysed by anthranilate phosphoribosyltransferase: trpD (ABDE16_26405).
